One subsystem of Lactococcus lactis subsp. lactis Il1403 (ModelSEED/ProjectNotebooks), a genome-scale metabolic model of Lactococcus lactis subsp. lactis Il1403: 13 reactions and 14 genes.
The model file names no subsystems; reactions are grouped by the subsystem or pathway that their identifiers have in BiGG, VMH, KEGG or MetaCyc, so a group may be only a fragment of its pathway.

- N-5-phosphoribosyl-anthranilate + PPi <-> PRPP + Anthranilate in the cytosol. N-(5-Phospho-D-ribosyl)anthranilate:pyrophosphate (EC 2.4.2.18), encoded by peg_1509.
- N-5-phosphoribosyl-anthranilate -> 1-(2-carboxyphenylamino)-1-deoxyribulose 5-phosphate in the cytosol. N-(5-Phospho-beta-D-ribosyl)anthranilate ketol-isomerase (EC 5.3.1.24), encoded by peg_1507.
- 1-(2-carboxyphenylamino)-1-deoxyribulose 5-phosphate + H+ -> CO2 + H2O + Indoleglycerol phosphate in the cytosol. 1-(2-Carboxyphenylamino)-1-deoxy-D-ribulose-5-phosphate (EC 4.1.1.48), encoded by peg_1508.
- Shikimate + ATP -> ADP + 3-phosphoshikimate in the cytosol. ATP:shikimate 3-phosphotransferase (EC 2.7.1.71), encoded by peg_1787.
- Phosphoenolpyruvate + 3-phosphoshikimate <-> H+ + 5-O--1-Carboxyvinyl-3-phosphoshikimate + Phosphate in the cytosol. Phosphoenolpyruvate:3-phosphoshikimate (EC 2.5.1.19), encoded by peg_1788.
- 5-O--1-Carboxyvinyl-3-phosphoshikimate -> Chorismate + H+ + Phosphate in the cytosol. 5-O-(1-Carboxyvinyl)-3-phosphoshikimate phosphate-lyase (EC 4.2.3.5), encoded by peg_1796.
- Chorismate + L-Glutamine -> Pyruvate + L-Glutamate + H+ + Anthranilate in the cytosol. Chorismate pyruvate-lyase (amino-accepting) (EC 4.1.3.27), encoded by peg_1510.
- Chorismate <-> Prephenate in the cytosol. Chorismate pyruvatemutase (EC 5.4.99.5), encoded by peg_2252.
- H+ + Prephenate <-> CO2 + H2O + Phenylpyruvate in the cytosol. Prephenate hydro-lyase (decarboxylating) (EC 4.2.1.51, 4.2.1.91), encoded by peg_1786.
- NAD + Prephenate <-> CO2 + p-hydroxyphenylpyruvate + NADH in the cytosol. Prephenate:NAD+ oxidoreductase(decarboxylating) (EC 1.3.1.12), encoded by peg_1789.
- L-Serine + indol <-> L-Tryptophan + H2O in the cytosol. L-Serine hydro-lyase (adding indoleglycerol-phosphate) (EC 4.2.1.122, 4.2.1.20), encoded by peg_1504.
- Phosphoenolpyruvate + H2O + D-Erythrose4-phosphate -> H+ + DAHP + Phosphate in the cytosol. Phosphoenolpyruvate:D-erythrose-4-phosphate (EC 2.5.1.54, 4.1.2.15), encoded by peg_123 or peg_1288.
- DAHP -> H+ + 5-Dehydroquinate + Phosphate in the cytosol. 2-Dehydro-3-deoxy-D-arabino-heptonate 7-phosphate phosphate-lyase (EC 4.2.3.4), encoded by peg_1800.

Genes: peg_1510, peg_1509, peg_1508, peg_1507, peg_1787, peg_1786, peg_1800, peg_1789, peg_1788, peg_2252, peg_1796, peg_1504, peg_123, peg_1288

Subsystem: Phenylalanine, tyrosine and tryptophan biosynthesis